Cardiolipin Biosynthesis CL(20:3(11Z,14Z,17Z)/16:1(9Z)/18:4(6Z,9Z,12Z,15Z)/18:0) (SMP0316220)

Organism: Mus musculus
Category: Metabolite Pathway / Metabolic

Description:
Cardiolipin (CL) is an important component of the inner mitochondrial membrane where it constitutes about 20% of the total lipid composition. It is essential for the optimal function of numerous enzymes that are involved in mitochondrial energy metabolism (Wikipedia). Cardiolipin biosynthesis occurs mainly in the mitochondria, but there also exists an alternative synthesis route for CDP-diacylglycerol that takes place in the endoplasmic reticulum. This second route may supplement this pathway. All membrane-localized enzymes are coloured dark green in the image. First, dihydroxyacetone phosphate (or glycerone phosphate) from glycolysis is used by the cytosolic enzyme glycerol-3-phosphate dehydrogenase [NAD(+)] to synthesize sn-glycerol 3-phosphate. Second, the mitochondrial outer membrane enzyme glycerol-3-phosphate acyltransferase esterifies an acyl-group to the sn-1 position of sn-glycerol 3-phosphate to form 1-acyl-sn-glycerol 3-phosphate (lysophosphatidic acid or LPA). Third, the enzyme 1-acyl-sn-glycerol-3-phosphate acyltransferase converts LPA into phosphatidic acid (PA or 1,2-diacyl-sn-glycerol 3-phosphate) by esterifying an acyl-group to the sn-2 position of the glycerol backbone. PA is then transferred to the inner mitochondrial membrane to continue cardiolipin synthesis. Fourth, magnesium-dependent phosphatidate cytidylyltransferase catalyzes the conversion of PA into CDP-diacylglycerol. Fifth, CDP-diacylglycerol--glycerol-3-phosphate 3-phosphatidyltransferase synthesizes phosphatidylglycerophosphate (PGP). Sixth, phosphatidylglycerophosphatase and protein-tyrosine phosphatase dephosphorylates PGP to form phosphatidylglycerol (PG). Last, cardiolipin synthase catalyzes the synthesis of cardiolipin by transferring a phosphatidyl group from a second CDP-diacylglycerol to PG. It requires a divalent metal cation cofactor.

Reactions among these elements:
1. Dihydroxyacetone phosphate + NADH => Glycerol 3-phosphate + NAD; catalysed by Glycerol-3-phosphate dehydrogenase [NAD(+)], cytoplasmic (Gpd1)

Proteins:
Glycerol-3-phosphate dehydrogenase [NAD(+)], cytoplasmic (Gpd1, P13707); Glycerol-3-phosphate dehydrogenase [NAD(+)], cytoplasmic (Gpd1, Q5DTS5); 1-Acyl-sn-glycerol-3-phosphate acyltransferase epsilon (Agpat5, Q9D1E8); 1-acyl-sn-glycerol-3-phosphate acyltransferase epsilon (Agpat5, Q8CGN6); Phosphatidate cytidylyltransferase 2 (Cds2, Q99L43); Phosphatidate cytidylyltransferase 2 (Cds2, Q6NSU1); CDP-diacylglycerol--glycerol-3-phosphate 3-phosphatidyltransferase, mitochondrial (Pgs1, Q8BHF7); CDP-diacylglycerol--glycerol-3-phosphate 3-phosphatidyltransferase, mitochondrial (Pgs1, Q8R4R7); Phosphatidylglycerophosphatase and protein-tyrosine phosphatase 1 (Ptpmt1, Q66GT5); Phosphatidylglycerophosphatase and protein-tyrosine phosphatase 1 (Ptpmt1, Q9D622); Glycerol-3-phosphate acyltransferase; Cardiolipin synthase

Genes in the diagram:
Gpam, Crls1

Metabolites:
Coenzyme A; Cytidine monophosphate; Cytidine triphosphate; Dihydroxyacetone phosphate; Eicosatrienoyl-CoA; Glycerol 3-phosphate; Hydrogen Ion; NAD; NADH; Palmitoleyl-CoA; PG(16:0/16:0); Phosphate; Pyrophosphate; Water

References:
PMID 3027100, PMID 3755721, PMID 3015943, PMID 1721057, PMID 16682971, PMID 16141072